Carbon metabolism - Paenibacillus urinalis
KEGG pathway pui01200
Organism: Paenibacillus urinalis (Prokaryotes > Bacteria > Bacilli > Paenibacillus)
The steps and any description are KEGG's general ones. This genome's genes are matched to them by orthology.
Class: Pathway map

Carbon metabolism is the most basic aspect of life. This map presents an overall view of central carbon metabolism, where the number of carbons is shown for each compound denoted by a circle, excluding a cofactor (CoA, CoM, THF, or THMPT) that is replaced by an asterisk. The map contains carbon utilization pathways of glycolysis (map00010), pentose phosphate pathway (map00030), and citrate cycle (map00020), and six known carbon fixation pathways (map00710 and map00720) as well as some pathways of methane metabolism (map00680). The six carbon fixation pathways are: (1) reductive pentose phosphate cycle (Calvin cycle) in plants and cyanobacteria that perform oxygenic photosynthesis, (2) reductive citrate cycle in photosynthetic green sulfur bacteria and some chemolithoautotrophs, (3) 3-hydroxypropionate bi-cycle in photosynthetic green nonsulfur bacteria, two variants of 4-hydroxybutyrate pathways in Crenarchaeota called (4) hydroxypropionate-hydroxybutyrate cycle and (5) dicarboxylate-hydroxybutyrate cycle, and (6) reductive acetyl-CoA pathway in methanogenic bacteria.

[Pentose phosphate pathway (Pentose phosphate cycle) (module M00004, complete in this genome)]
1) beta-D-Glucose 6-phosphate => D-Glucono-1,5-lactone 6-phosphate. beta-D-Glucose 6-phosphate + NADP+ <=> D-Glucono-1,5-lactone 6-phosphate + NADPH + H+ (R02736, EC 1.1.1.363, 1.1.1.49). Catalysed by glucose-6-phosphate 1-dehydrogenase: zwf (PUW25_14195), zwf (PUW25_21090), zwf (PUW25_21135), zwf (PUW25_26995). Alternatively: beta-D-Glucose 6-phosphate + NAD+ <=> D-Glucono-1,5-lactone 6-phosphate + NADH + H+ (R10907, EC 1.1.1.363). Catalysed by glucose-6-phosphate 1-dehydrogenase: zwf.
2) D-Glucono-1,5-lactone 6-phosphate => 6-Phospho-D-gluconate. D-Glucono-1,5-lactone 6-phosphate + H2O <=> 6-Phospho-D-gluconate (R02035, EC 3.1.1.31). Catalysed by 6-phosphogluconolactonase: PUW25_01995, PUW25_10530.
3) 6-Phospho-D-gluconate => D-Ribulose 5-phosphate. 6-Phospho-D-gluconate + NADP+ <=> D-Ribulose 5-phosphate + CO2 + NADPH + H+ (R01528, EC 1.1.1.44). Catalysed by 6-phosphogluconate dehydrogenase: gndA (PUW25_14185), gndA (PUW25_18185), gnd (PUW25_21085), gnd (PUW25_27000). Alternatively: 6-Phospho-D-gluconate + NAD+ <=> D-Ribulose 5-phosphate + CO2 + NADH + H+ (R10221, EC 1.1.1.343). Catalysed by 6-phosphogluconate dehydrogenase: gndA, gnd.
4) D-Ribulose 5-phosphate <=> D-Xylulose 5-phosphate (R01529, EC 5.1.3.1). Catalysed by ribulose-phosphate 3-epimerase: rpe (PUW25_17910).
5) From the product of step 3: D-Ribulose 5-phosphate <=> D-Ribose 5-phosphate. D-Ribose 5-phosphate <=> D-Ribulose 5-phosphate (R01056, EC 5.3.1.6). Catalysed by ribose 5-phosphate isomerase A: rpiA (PUW25_09135).
6) D-Ribose 5-phosphate + D-Xylulose 5-phosphate <=> Sedoheptulose 7-phosphate + D-Glyceraldehyde 3-phosphate. Sedoheptulose 7-phosphate + D-Glyceraldehyde 3-phosphate <=> D-Ribose 5-phosphate + D-Xylulose 5-phosphate (R01641, EC 2.2.1.1). Catalysed by transketolase: tkt (PUW25_06185).
7) Sedoheptulose 7-phosphate + D-Glyceraldehyde 3-phosphate <=> D-Erythrose 4-phosphate + D-Fructose 6-phosphate (R08575, EC 2.2.1.2). Catalysed by transaldolase: fsa (PUW25_14190).
8) D-Erythrose 4-phosphate + D-Xylulose 5-phosphate <=> D-Fructose 6-phosphate + D-Glyceraldehyde 3-phosphate. D-Fructose 6-phosphate + D-Glyceraldehyde 3-phosphate <=> D-Erythrose 4-phosphate + D-Xylulose 5-phosphate (R01067, EC 2.2.1.1). Catalysed by transketolase: tkt.
9) D-Fructose 6-phosphate <=> alpha-D-Glucose 6-phosphate. alpha-D-Glucose 6-phosphate <=> D-Fructose 6-phosphate (R13199, EC 5.3.1.9). Catalysed by glucose-6-phosphate isomerase: PUW25_06190, PUW25_27010.
10) alpha-D-Glucose 6-phosphate <=> beta-D-Glucose 6-phosphate (R02739, EC 5.3.1.9). Catalysed by glucose-6-phosphate isomerase: PUW25_06190, PUW25_27010.

[Glycolysis (Embden-Meyerhof pathway), glucose => pyruvate (module M00001, complete in this genome)]
1) alpha-D-Glucose => alpha-D-Glucose 6-phosphate. ATP + alpha-D-Glucose <=> ADP + alpha-D-Glucose 6-phosphate (R01786, EC 2.7.1.2). Catalysed by glucokinase: PUW25_00795, PUW25_06670, PUW25_17660.
2) alpha-D-Glucose 6-phosphate <=> D-Fructose 6-phosphate. Reaction R13199 (PUW25_06190, PUW25_27010), as in step 9 of module M00004.
3) D-Fructose 6-phosphate => D-Fructose 1,6-bisphosphate. ATP + D-Fructose 6-phosphate <=> ADP + D-Fructose 1,6-bisphosphate (R00756, EC 2.7.1.11). Catalysed by 6-phosphofructokinase 1: pfkA (PUW25_08740).
4) D-Fructose 1,6-bisphosphate <=> Glycerone phosphate + D-Glyceraldehyde 3-phosphate (R01068, EC 4.1.2.13). Catalysed by fructose-bisphosphate aldolase, class II: fba (PUW25_00585).
5) Glycerone phosphate <=> D-Glyceraldehyde 3-phosphate. D-Glyceraldehyde 3-phosphate <=> Glycerone phosphate (R01015, EC 5.3.1.1). Catalysed by triosephosphate isomerase (TIM): tpiA (PUW25_00850).
6) D-Glyceraldehyde 3-phosphate <=> 3-Phospho-D-glyceroyl phosphate. D-Glyceraldehyde 3-phosphate + Orthophosphate + NAD+ <=> 3-Phospho-D-glyceroyl phosphate + NADH + H+ (R01061, EC 1.2.1.12). Catalysed by glyceraldehyde 3-phosphate dehydrogenase (phosphorylating): gap (PUW25_00840), PUW25_01040.
7) 3-Phospho-D-glyceroyl phosphate <=> 3-Phospho-D-glycerate. ATP + 3-Phospho-D-glycerate <=> ADP + 3-Phospho-D-glyceroyl phosphate (R01512, EC 2.7.2.3). Catalysed by phosphoglycerate kinase: PUW25_00845.
8) 3-Phospho-D-glycerate <=> 2-Phospho-D-glycerate. 2-Phospho-D-glycerate <=> 3-Phospho-D-glycerate (R01518, EC 5.4.2.11, 5.4.2.12). Catalysed by 2,3-bisphosphoglycerate-dependent phosphoglycerate mutase: PUW25_06515, PUW25_10440; 2,3-bisphosphoglycerate-independent phosphoglycerate mutase: gpmI (PUW25_00855).
9) 2-Phospho-D-glycerate <=> Phosphoenolpyruvate. 2-Phospho-D-glycerate <=> Phosphoenolpyruvate + H2O (R00658, EC 4.2.1.11). Catalysed by enolase 1/2/3: eno (PUW25_00860).
10) Phosphoenolpyruvate => Pyruvate. ATP + Pyruvate <=> ADP + Phosphoenolpyruvate (R00200, EC 2.7.1.40). Catalysed by pyruvate kinase: pyk (PUW25_08110), pyk (PUW25_17680).

[Citrate cycle (TCA cycle, Krebs cycle) (module M00009, complete in this genome)]
1) Acetyl-CoA + Oxaloacetate <=> Citrate. Citrate + CoA <=> Acetyl-CoA + H2O + Oxaloacetate (R00351, EC 2.3.3.5). Catalysed by 2-methylcitrate synthase: citZ (PUW25_08125).
2) Citrate => Isocitrate. Citrate <=> cis-Aconitate + H2O (R01325, EC 4.2.1.3). Catalysed by aconitate hydratase A / 2-methylisocitrate dehydratase: acnA (PUW25_03020). Then: Isocitrate <=> cis-Aconitate + H2O (R01900, EC 4.2.1.3). Catalysed by aconitate hydratase A / 2-methylisocitrate dehydratase: acnA. Alternatively: Citrate <=> Isocitrate (R01324, EC 4.2.1.3). Catalysed by aconitate hydratase A / 2-methylisocitrate dehydratase: acnA.
3) Isocitrate => 2-Oxoglutarate. Isocitrate + NADP+ <=> Oxalosuccinate + NADPH + H+ (R01899, EC 1.1.1.42). Catalysed by isocitrate dehydrogenase: icd (PUW25_08130). Then: Oxalosuccinate <=> 2-Oxoglutarate + CO2 (R00268, EC 1.1.1.42). Catalysed by isocitrate dehydrogenase: icd. Alternatively: Isocitrate + NADP+ <=> 2-Oxoglutarate + CO2 + NADPH + H+ (R00267, EC 1.1.1.42). Catalysed by isocitrate dehydrogenase: icd.
4) 2-Oxoglutarate + Enzyme N6-(lipoyl)lysine => [Dihydrolipoyllysine-residue succinyltransferase] S-succinyldihydrolipoyllysine. 2-Oxoglutarate + Thiamin diphosphate <=> 3-Carboxy-1-hydroxypropyl-ThPP + CO2 (R00621, EC 1.2.4.2). Catalysed by 2-oxoglutarate dehydrogenase E1 component: PUW25_07375. Then: 3-Carboxy-1-hydroxypropyl-ThPP + Enzyme N6-(lipoyl)lysine <=> [Dihydrolipoyllysine-residue succinyltransferase] S-succinyldihydrolipoyllysine + Thiamin diphosphate (R03316, EC 1.2.4.2). Catalysed by 2-oxoglutarate dehydrogenase E1 component: PUW25_07375. Alternatively: 2-Oxoglutarate + Enzyme N6-(lipoyl)lysine <=> [Dihydrolipoyllysine-residue succinyltransferase] S-succinyldihydrolipoyllysine + CO2 (R01700, EC 1.2.4.2). Catalysed by 2-oxoglutarate dehydrogenase E1 component: PUW25_07375.
5) [Dihydrolipoyllysine-residue succinyltransferase] S-succinyldihydrolipoyllysine => Succinyl-CoA + Enzyme N6-(dihydrolipoyl)lysine. Succinyl-CoA + Enzyme N6-(dihydrolipoyl)lysine <=> CoA + [Dihydrolipoyllysine-residue succinyltransferase] S-succinyldihydrolipoyllysine (R02570, EC 2.3.1.61). Catalysed by 2-oxoglutarate dehydrogenase E2 component (dihydrolipoamide succinyltransferase): odhB (PUW25_07380).
6) Enzyme N6-(dihydrolipoyl)lysine => Enzyme N6-(lipoyl)lysine. Enzyme N6-(dihydrolipoyl)lysine + NAD+ <=> Enzyme N6-(lipoyl)lysine + NADH + H+ (R07618, EC 1.8.1.4). Catalysed by dihydrolipoyl dehydrogenase: lpdA (PUW25_16070), lpdA (PUW25_17285).
7) Succinyl-CoA <=> Succinate. ATP + Succinate + CoA <=> ADP + Orthophosphate + Succinyl-CoA (R00405, EC 6.2.1.5). Catalysed by succinyl-CoA synthetase alpha subunit: sucD (PUW25_09490); succinyl-CoA synthetase beta subunit: sucC (PUW25_09485).
8) Succinate <=> Fumarate. Quinone + Succinate <=> Hydroquinone + Fumarate (R02164, EC 1.3.5.1). Catalysed by succinate dehydrogenase flavoprotein subunit: sdhA (PUW25_20735); succinate dehydrogenase iron-sulfur subunit: sdhB (PUW25_20730); succinate dehydrogenase cytochrome b subunit: PUW25_20740.
9) Fumarate <=> (S)-Malate. (S)-Malate <=> Fumarate + H2O (R01082, EC 4.2.1.2). Catalysed by fumarate hydratase, class II: fumC (PUW25_15770).
10) (S)-Malate => Oxaloacetate. (S)-Malate + NAD+ <=> Oxaloacetate + NADH + H+ (R00342, EC 1.1.1.37). Catalysed by malate dehydrogenase: mdh (PUW25_08135). Alternatively: (S)-Malate + Quinone <=> Oxaloacetate + Hydroquinone (R00361, EC 1.1.5.4). Catalysed by malate dehydrogenase (quinone): PUW25_24690.

[Formaldehyde assimilation, ribulose monophosphate pathway (module M00345, complete in this genome)]
1) D-Ribulose 5-phosphate + Formaldehyde <=> D-arabino-Hex-3-ulose 6-phosphate (R05338, EC 4.1.2.43). Catalysed by 3-hexulose-6-phosphate synthase: hxlA (PUW25_10540), hxlA (PUW25_26985).
2) D-arabino-Hex-3-ulose 6-phosphate <=> D-Fructose 6-phosphate (R05339, EC 5.3.1.27). Catalysed by 6-phospho-3-hexuloisomerase: hxlB (PUW25_10545), hxlB (PUW25_26980).
3) D-Fructose 6-phosphate => D-Fructose 1,6-bisphosphate. Reaction R00756 (pfkA), as in step 3 of module M00001.
4) D-Fructose 1,6-bisphosphate <=> D-Glyceraldehyde 3-phosphate. Reaction R01068 (fba), as in step 4 of module M00001.

[Glycine cleavage system (module M00621, complete in this genome)]
1) Glycine + Lipoylprotein <=> [Protein]-S8-aminomethyldihydrolipoyllysine + CO2 (R03425, EC 1.4.4.2). Catalysed by glycine cleavage system P protein (glycine dehydrogenase) subunit 1: gcvPA (PUW25_19615); glycine cleavage system P protein (glycine dehydrogenase) subunit 2: gcvPB (PUW25_19620).
2) [Protein]-S8-aminomethyldihydrolipoyllysine + Tetrahydrofolate <=> Dihydrolipoylprotein + 5,10-Methylenetetrahydrofolate + Ammonia (R04125, EC 2.1.2.10). Catalysed by glycine cleavage system T protein (aminomethyltransferase): gcvT (PUW25_19610).
3) Dihydrolipoylprotein => Lipoylprotein. Dihydrolipoylprotein + NAD+ <=> Lipoylprotein + NADH + H+ (R03815, EC 1.8.1.4). Catalysed by dihydrolipoyl dehydrogenase: lpdA.
4) From the substrate of step 2: Glycine + Tetrahydrofolate => Ammonia + 5,10-Methylenetetrahydrofolate. Glycine + Tetrahydrofolate + NAD+ <=> 5,10-Methylenetetrahydrofolate + Ammonia + CO2 + NADH + H+ (R01221, EC 1.4.1.27). Catalysed by glycine cleavage system P protein (glycine dehydrogenase) subunit 1: gcvPA; glycine cleavage system P protein (glycine dehydrogenase) subunit 2: gcvPB; dihydrolipoyl dehydrogenase: lpdA; glycine cleavage system T protein (aminomethyltransferase): gcvT; glycine cleavage system H protein: gcvH (PUW25_19605).

[Serine biosynthesis, glycerate-3P => serine (module M00020, complete in this genome)]
1) 3-Phospho-D-glycerate => 3-Phosphonooxypyruvate. 3-Phospho-D-glycerate + NAD+ <=> 3-Phosphonooxypyruvate + NADH + H+ (R01513, EC 1.1.1.95). Catalysed by D-3-phosphoglycerate dehydrogenase / 2-oxoglutarate reductase: PUW25_11010, serA (PUW25_17045).
2) 3-Phosphonooxypyruvate => O-Phospho-L-serine. O-Phospho-L-serine + 2-Oxoglutarate <=> 3-Phosphonooxypyruvate + L-Glutamate (R04173, EC 2.6.1.52). Catalysed by phosphoserine aminotransferase: serC (PUW25_07795).
3) O-Phospho-L-serine => L-Serine. O-Phospho-L-serine + H2O <=> L-Serine + Orthophosphate (R00582, EC 3.1.3.3). Catalysed by phosphoserine phosphatase: PUW25_16255.

[Cysteine biosynthesis, serine => cysteine (module M00021, complete in this genome)]
1) L-Serine => O-Acetyl-L-serine. L-Serine + Acetyl-CoA <=> O-Acetyl-L-serine + CoA (R00586, EC 2.3.1.30). Catalysed by serine O-acetyltransferase: cysE (PUW25_22335).
2) O-Acetyl-L-serine + Hydrogen sulfide => L-Cysteine. O-Acetyl-L-serine + Hydrogen sulfide <=> L-Cysteine + Acetate (R00897, EC 2.5.1.47). Catalysed by cysteine synthase: cysK (PUW25_00320), cysK (PUW25_06685), cysK (PUW25_17775).

[Phosphate acetyltransferase-acetate kinase pathway, acetyl-CoA => acetate (module M00579, complete in this genome)]
1) Acetyl-CoA <=> Acetyl phosphate. Acetyl-CoA + Orthophosphate <=> CoA + Acetyl phosphate (R00230, EC 2.3.1.8). Catalysed by putative phosphotransacetylase: PUW25_09950.
2) Acetyl phosphate <=> Acetate. ATP + Acetate <=> ADP + Acetyl phosphate (R00315, EC 2.7.2.1). Catalysed by acetate kinase: PUW25_16670.

[Reductive pentose phosphate cycle (Calvin cycle) (module M00165, partly present)]
1) CO2 + D-Ribulose 1,5-bisphosphate => 3-Phospho-D-glycerate. Reaction R00024. No gene is listed for this step.
2) 3-Phospho-D-glycerate <=> 3-Phospho-D-glyceroyl phosphate. Reaction R01512 (PUW25_00845), as in step 7 of module M00001.
3) 3-Phospho-D-glyceroyl phosphate <=> D-Glyceraldehyde 3-phosphate. Reaction R01061 (gap, PUW25_01040), as in step 6 of module M00001.
4) D-Glyceraldehyde 3-phosphate <=> Glycerone phosphate. Reaction R01015 (tpiA), as in step 5 of module M00001.
5) D-Glyceraldehyde 3-phosphate + Glycerone phosphate <=> D-Fructose 1,6-bisphosphate. Reaction R01068 (fba), as in step 4 of module M00001.
6) D-Fructose 1,6-bisphosphate => D-Fructose 6-phosphate. D-Fructose 1,6-bisphosphate + H2O <=> D-Fructose 6-phosphate + Orthophosphate (R00762, EC 3.1.3.11). Catalysed by fructose-1,6-bisphosphatase II: glpX (PUW25_15485).
7) D-Fructose 6-phosphate + D-Glyceraldehyde 3-phosphate <=> D-Erythrose 4-phosphate + D-Xylulose 5-phosphate. Reaction R01067 (tkt), as in step 8 of module M00004.
8) D-Erythrose 4-phosphate + Glycerone phosphate => Sedoheptulose 1,7-bisphosphate. Sedoheptulose 1,7-bisphosphate <=> Glycerone phosphate + D-Erythrose 4-phosphate (R01829, EC 4.1.2.13). Catalysed by fructose-bisphosphate aldolase, class II: fba.
9) From the product of step 7: D-Erythrose 4-phosphate + D-Fructose 6-phosphate <=> Sedoheptulose 7-phosphate + D-Glyceraldehyde 3-phosphate. Reaction R08575 (fsa), as in step 7 of module M00004.
10) From the product of step 8: Sedoheptulose 1,7-bisphosphate => Sedoheptulose 7-phosphate. Reaction R01845. No gene is listed for this step.
11) Sedoheptulose 7-phosphate + D-Glyceraldehyde 3-phosphate <=> D-Ribose 5-phosphate + D-Xylulose 5-phosphate. Reaction R01641 (tkt), as in step 6 of module M00004.
12) D-Ribose 5-phosphate <=> D-Ribulose 5-phosphate. Reaction R01056 (rpiA), as in step 5 of module M00004.
13) From the product of step 11: D-Xylulose 5-phosphate <=> D-Ribulose 5-phosphate. Reaction R01529 (rpe), as in step 4 of module M00004.
14) D-Ribulose 5-phosphate => D-Ribulose 1,5-bisphosphate. Reaction R01523. No gene is listed for this step.

[Semi-phosphorylative Entner-Doudoroff pathway, gluconate => glycerate-3P (module M00308, partly present)]
1) D-Gluconic acid => 2-Dehydro-3-deoxy-D-gluconate. Reaction R01538. No gene is listed for this step.
2) 2-Dehydro-3-deoxy-D-gluconate => 2-Dehydro-3-deoxy-6-phospho-D-gluconate. ATP + 2-Dehydro-3-deoxy-D-gluconate <=> ADP + 2-Dehydro-3-deoxy-6-phospho-D-gluconate (R01541, EC 2.7.1.45). Catalysed by 2-dehydro-3-deoxygluconokinase: PUW25_10320, PUW25_19720.
3) 2-Dehydro-3-deoxy-6-phospho-D-gluconate <=> D-Glyceraldehyde 3-phosphate + Pyruvate (R05605, EC 4.1.2.14). Catalysed by 2-dehydro-3-deoxyphosphogluconate aldolase / (4S)-4-hydroxy-2-oxoglutarate aldolase: PUW25_19715.
4) D-Glyceraldehyde 3-phosphate <=> 3-Phospho-D-glyceroyl phosphate. Reaction R01061 (gap, PUW25_01040), as in step 6 of module M00001.
5) 3-Phospho-D-glyceroyl phosphate <=> 3-Phospho-D-glycerate. Reaction R01512 (PUW25_00845), as in step 7 of module M00001.

[C4-dicarboxylic acid cycle, NADP - malic enzyme type (module M00172, partly present)]
1) Phosphoenolpyruvate => Oxaloacetate. Orthophosphate + Oxaloacetate <=> H2O + Phosphoenolpyruvate + CO2 (R00345, EC 4.1.1.31). Catalysed by phosphoenolpyruvate carboxylase: ppc (PUW25_21925).
2) Oxaloacetate <=> (S)-Malate. Reaction R00343. No gene is listed for this step.
3) (S)-Malate <=> Pyruvate + CO2. Reaction R00216. No gene is listed for this step.
4) Pyruvate => Phosphoenolpyruvate. ATP + Pyruvate + Orthophosphate <=> AMP + Phosphoenolpyruvate + Diphosphate (R00206, EC 2.7.9.1). Catalysed by pyruvate, orthophosphate dikinase: ppdK (PUW25_10625).

[Further reactions]
- Acetyl-CoA => Malonyl-CoA. ATP + Acetyl-CoA + HCO3- <=> ADP + Orthophosphate + Malonyl-CoA (R00742, EC 6.4.1.2). Catalysed by acetyl-CoA carboxylase, biotin carboxylase subunit: accC (PUW25_17390); acetyl-CoA carboxylase carboxyl transferase subunit alpha: PUW25_08105; acetyl-CoA carboxylase carboxyl transferase subunit beta: accD (PUW25_08100); acetyl-CoA carboxylase biotin carboxyl carrier protein: accB (PUW25_17395).
- (S)-3-Hydroxybutanoyl-CoA <=> Acetoacetyl-CoA. (S)-3-Hydroxybutanoyl-CoA + NAD+ <=> Acetoacetyl-CoA + NADH + H+ (R01975, EC 1.1.1.35). Catalysed by 3-hydroxyacyl-CoA dehydrogenase: PUW25_11130.
- Hydrogen peroxide => Oxygen. 2 Hydrogen peroxide <=> Oxygen + 2 H2O (R00009, EC 1.11.1.6). Catalysed by catalase: PUW25_11225, PUW25_11835, PUW25_23235, PUW25_24395.
- Glycine => L-Serine. 5,10-Methylenetetrahydrofolate + Glycine + H2O <=> Tetrahydrofolate + L-Serine (R00945, EC 2.1.2.1). Catalysed by glycine hydroxymethyltransferase: PUW25_03015, PUW25_22910.
- (S)-Malate <=> Pyruvate. (S)-Malate + NAD+ <=> Pyruvate + CO2 + NADH + H+ (R00214, EC 1.1.1.38). Catalysed by malate dehydrogenase (oxaloacetate-decarboxylating): PUW25_09060.
- Acetate => Acetyl-CoA. ATP + Acetate + CoA <=> AMP + Diphosphate + Acetyl-CoA (R00235, EC 6.2.1.1). Catalysed by acetyl-CoA synthetase: PUW25_04770, acsA (PUW25_18115).
- 10-Formyltetrahydrofolate => 5,10-Methenyltetrahydrofolate. 5,10-Methenyltetrahydrofolate + H2O <=> 10-Formyltetrahydrofolate + H+ (R01655, EC 3.5.4.9). Catalysed by methylenetetrahydrofolate dehydrogenase (NADP+) / methenyltetrahydrofolate cyclohydrolase: PUW25_04830, folD (PUW25_17365).
- 5,10-Methenyltetrahydrofolate => 5,10-Methylenetetrahydrofolate. 5,10-Methylenetetrahydrofolate + NADP+ <=> 5,10-Methenyltetrahydrofolate + NADPH (R01220, EC 1.5.1.5). Catalysed by methylenetetrahydrofolate dehydrogenase (NADP+) / methenyltetrahydrofolate cyclohydrolase: PUW25_04830, folD.
- 3-Oxopropanoate => Acetyl-CoA. 3-Oxopropanoate + CoA + NAD+ <=> Acetyl-CoA + CO2 + NADH + H+ (R00705, EC 1.2.1.18, 1.2.1.27). Catalysed by malonate-semialdehyde dehydrogenase (acetylating) / methylmalonate-semialdehyde dehydrogenase: PUW25_14920.
- 3-Oxopropanoate => Acetyl-CoA. 3-Oxopropanoate + CoA + NADP+ <=> Acetyl-CoA + CO2 + NADPH + H+ (R00706, EC 1.2.1.18). Catalysed by malonate-semialdehyde dehydrogenase (acetylating) / methylmalonate-semialdehyde dehydrogenase: PUW25_14920.
- D-Ribose 5-phosphate <=> 5-Phospho-alpha-D-ribose 1-diphosphate. ATP + D-Ribose 5-phosphate <=> AMP + 5-Phospho-alpha-D-ribose 1-diphosphate (R01049, EC 2.7.6.1). Catalysed by ribose-phosphate pyrophosphokinase: PUW25_00185, PUW25_00775.
- (Z)-But-2-ene-1,2,3-tricarboxylate <=> (2S,3R)-3-Hydroxybutane-1,2,3-tricarboxylate. (2S,3R)-3-Hydroxybutane-1,2,3-tricarboxylate <=> (Z)-But-2-ene-1,2,3-tricarboxylate + H2O (R04425, EC 4.2.1.99). Catalysed by aconitate hydratase A / 2-methylisocitrate dehydratase: acnA.
- Pyruvate => Acetyl-CoA. Pyruvate + CoA + NAD+ <=> Acetyl-CoA + CO2 + NADH + H+ (R00209, EC 1.2.1.104). Catalysed by pyruvate dehydrogenase E1 component subunit alpha: pdhA (PUW25_16085); pyruvate dehydrogenase E1 component subunit beta: PUW25_16080; dihydrolipoyl dehydrogenase: lpdA; pyruvate dehydrogenase E2 component (dihydrolipoyllysine-residue acetyltransferase): PUW25_16075.
- Crotonoyl-CoA => Butanoyl-CoA. Butanoyl-CoA + NAD+ <=> Crotonoyl-CoA + NADH + H+ (R01171, EC 1.3.1.44). Catalysed by enoyl-[acyl-carrier protein] reductase / trans-2-enoyl-CoA reductase (NAD+): PUW25_19435.
- (S)-3-Hydroxybutanoyl-CoA <=> Acetoacetyl-CoA. (S)-3-Hydroxybutanoyl-CoA + NADP+ <=> Acetoacetyl-CoA + NADPH + H+ (R01976, EC 1.1.1.157). Catalysed by 3-hydroxybutyryl-CoA dehydrogenase: PUW25_11680, PUW25_16675.
- 2-Oxoglutarate => Succinyl-CoA. 2-Oxoglutarate + CoA + NAD+ <=> Succinyl-CoA + CO2 + NADH + H+ (R08549, EC 1.2.1.105). Catalysed by 2-oxoglutarate dehydrogenase E1 component: PUW25_07375; dihydrolipoyl dehydrogenase: lpdA; 2-oxoglutarate dehydrogenase E2 component (dihydrolipoamide succinyltransferase): odhB.
- alpha-D-Glucose 6-phosphate <=> beta-D-Fructose 6-phosphate (R02740, EC 5.3.1.9). Catalysed by glucose-6-phosphate isomerase: PUW25_06190, PUW25_27010.
- L-Serine => Ammonia + Pyruvate. L-Serine <=> Pyruvate + Ammonia (R00220, EC 4.3.1.17, 4.3.1.19). Catalysed by L-serine dehydratase: sdaAB (PUW25_01870), sdaAA (PUW25_01875), sdaAA (PUW25_04140), sdaAB (PUW25_04145); threonine dehydratase: ilvA (PUW25_03350).
- D-Gluconic acid => 6-Phospho-D-gluconate. ATP + D-Gluconic acid <=> ADP + 6-Phospho-D-gluconate (R01737, EC 2.7.1.12). Catalysed by gluconokinase: gntK (PUW25_25255).
- Formaldehyde => Formate. S-(Hydroxymethyl)glutathione + NAD+ <=> S-Formylglutathione + NADH + H+ (R06983, EC 1.1.1.284). Catalysed by S-(hydroxymethyl)glutathione dehydrogenase / alcohol dehydrogenase: PUW25_15795.

[Modules complete in this genome]
- Serine biosynthesis, glycerate-3P => serine (M00020)
- Cysteine biosynthesis, serine => cysteine (M00021)
- Formaldehyde assimilation, ribulose monophosphate pathway (M00345)
- Citrate cycle, first carbon oxidation, oxaloacetate => 2-oxoglutarate (M00010)
- Citrate cycle, second carbon oxidation, 2-oxoglutarate => oxaloacetate (M00011)
- Glycolysis, core module involving three-carbon compounds (M00002)
- Pentose phosphate pathway (Pentose phosphate cycle) (M00004)
- PRPP biosynthesis, ribose-5P => PRPP (M00005)
- Pentose phosphate pathway, oxidative phase, glucose-6P => ribulose-5P (M00006)
- Glycolysis (Embden-Meyerhof pathway), glucose => pyruvate (M00001)
- Pentose phosphate pathway, non-oxidative phase, fructose-6P => ribose-5P (M00007)
- Citrate cycle (TCA cycle, Krebs cycle) (M00009)
- Glycine cleavage system (M00621)
- Phosphate acetyltransferase-acetate kinase pathway, acetyl-CoA => acetate (M00579)
- Pentose phosphate pathway, archaea, fructose-6P => ribose-5P (M00580)
- CAM (Crassulacean acid metabolism), dark (M00168)
- Pyruvate oxidation, pyruvate => acetyl-CoA (M00307)
